Pathway: Fatty acid degradation - Enterobacter sp. T2
KEGG pathway enz00071
Organism: Enterobacter sp. T2 (Prokaryotes > Bacteria > Enterobacteria > Enterobacter)
The steps and any description are KEGG's general ones. This genome's genes are matched to them by orthology.
Only part of this genome's gene assignments is listed here.
Class: Metabolism > Lipid metabolism

## beta-Oxidation (module M00087, complete in this genome)
Step 1: Palmitoyl-CoA => trans-Hexadec-2-enoyl-CoA. Reaction R01279.
Step 2: trans-Hexadec-2-enoyl-CoA <=> (S)-3-Hydroxyhexadecanoyl-CoA. (S)-3-Hydroxyhexadecanoyl-CoA <=> trans-Hexadec-2-enoyl-CoA + H2O (R04738, EC 4.2.1.17). Catalysed by enoyl-CoA hydratase: G0034_10455; 3-hydroxyacyl-CoA dehydrogenase / enoyl-CoA hydratase / 3-hydroxybutyryl-CoA epimerase: fadJ (G0034_16345); 3-hydroxyacyl-CoA dehydrogenase / enoyl-CoA hydratase / 3-hydroxybutyryl-CoA epimerase / enoyl-CoA isomerase: fadB (G0034_22030).
Step 3: (S)-3-Hydroxyhexadecanoyl-CoA <=> 3-Oxopalmitoyl-CoA. (S)-3-Hydroxyhexadecanoyl-CoA + NAD+ <=> 3-Oxopalmitoyl-CoA + NADH + H+ (R04737, EC 1.1.1.35). Catalysed by 3-hydroxyacyl-CoA dehydrogenase / enoyl-CoA hydratase / 3-hydroxybutyryl-CoA epimerase: fadJ; 3-hydroxyacyl-CoA dehydrogenase / enoyl-CoA hydratase / 3-hydroxybutyryl-CoA epimerase / enoyl-CoA isomerase: fadB.
Step 4: 3-Oxopalmitoyl-CoA <=> Tetradecanoyl-CoA + Acetyl-CoA. Tetradecanoyl-CoA + Acetyl-CoA <=> CoA + 3-Oxopalmitoyl-CoA (R03991, EC 2.3.1.16). Catalysed by acetyl-CoA acyltransferase: fadI (G0034_16350), fadA (G0034_22035).
Step 5: Tetradecanoyl-CoA => trans-Tetradec-2-enoyl-CoA. Reaction R03990.
Step 6: trans-Tetradec-2-enoyl-CoA <=> (S)-3-Hydroxytetradecanoyl-CoA. (S)-3-Hydroxytetradecanoyl-CoA <=> trans-Tetradec-2-enoyl-CoA + H2O (R04740, EC 4.2.1.17). Catalysed by enoyl-CoA hydratase: G0034_10455; 3-hydroxyacyl-CoA dehydrogenase / enoyl-CoA hydratase / 3-hydroxybutyryl-CoA epimerase: fadJ; 3-hydroxyacyl-CoA dehydrogenase / enoyl-CoA hydratase / 3-hydroxybutyryl-CoA epimerase / enoyl-CoA isomerase: fadB.
Step 7: (S)-3-Hydroxytetradecanoyl-CoA <=> 3-Oxotetradecanoyl-CoA. (S)-3-Hydroxytetradecanoyl-CoA + NAD+ <=> 3-Oxotetradecanoyl-CoA + NADH (R04739, EC 1.1.1.35). Catalysed by 3-hydroxyacyl-CoA dehydrogenase / enoyl-CoA hydratase / 3-hydroxybutyryl-CoA epimerase: fadJ; 3-hydroxyacyl-CoA dehydrogenase / enoyl-CoA hydratase / 3-hydroxybutyryl-CoA epimerase / enoyl-CoA isomerase: fadB.
Step 8: 3-Oxotetradecanoyl-CoA <=> Lauroyl-CoA + Acetyl-CoA. Lauroyl-CoA + Acetyl-CoA <=> CoA + 3-Oxotetradecanoyl-CoA (R03858, EC 2.3.1.16). Catalysed by acetyl-CoA acyltransferase: fadI, fadA.
Step 9: Lauroyl-CoA => 2-trans-Dodecenoyl-CoA. Reaction R03857.
Step 10: 2-trans-Dodecenoyl-CoA <=> (S)-3-Hydroxydodecanoyl-CoA. (S)-3-Hydroxydodecanoyl-CoA <=> 2-trans-Dodecenoyl-CoA + H2O (R04170, EC 4.2.1.17). Catalysed by enoyl-CoA hydratase: G0034_10455; 3-hydroxyacyl-CoA dehydrogenase / enoyl-CoA hydratase / 3-hydroxybutyryl-CoA epimerase: fadJ; 3-hydroxyacyl-CoA dehydrogenase / enoyl-CoA hydratase / 3-hydroxybutyryl-CoA epimerase / enoyl-CoA isomerase: fadB.
Step 11: (S)-3-Hydroxydodecanoyl-CoA <=> 3-Oxododecanoyl-CoA. (S)-3-Hydroxydodecanoyl-CoA + NAD+ <=> 3-Oxododecanoyl-CoA + NADH + H+ (R04741, EC 1.1.1.35). Catalysed by 3-hydroxyacyl-CoA dehydrogenase / enoyl-CoA hydratase / 3-hydroxybutyryl-CoA epimerase: fadJ; 3-hydroxyacyl-CoA dehydrogenase / enoyl-CoA hydratase / 3-hydroxybutyryl-CoA epimerase / enoyl-CoA isomerase: fadB.
Step 12: 3-Oxododecanoyl-CoA <=> Decanoyl-CoA + Acetyl-CoA. Decanoyl-CoA + Acetyl-CoA <=> CoA + 3-Oxododecanoyl-CoA (R04742, EC 2.3.1.16). Catalysed by acetyl-CoA acyltransferase: fadI, fadA.
Step 13: Decanoyl-CoA => trans-Dec-2-enoyl-CoA. Reaction R04754.
Step 14: trans-Dec-2-enoyl-CoA <=> (S)-Hydroxydecanoyl-CoA. (S)-Hydroxydecanoyl-CoA <=> trans-Dec-2-enoyl-CoA + H2O (R04744, EC 4.2.1.17). Catalysed by enoyl-CoA hydratase: G0034_10455; 3-hydroxyacyl-CoA dehydrogenase / enoyl-CoA hydratase / 3-hydroxybutyryl-CoA epimerase: fadJ; 3-hydroxyacyl-CoA dehydrogenase / enoyl-CoA hydratase / 3-hydroxybutyryl-CoA epimerase / enoyl-CoA isomerase: fadB.
Step 15: (S)-Hydroxydecanoyl-CoA <=> 3-Oxodecanoyl-CoA. Reaction R04743.
Step 16: 3-Oxodecanoyl-CoA <=> Octanoyl-CoA + Acetyl-CoA. Octanoyl-CoA + Acetyl-CoA <=> CoA + 3-Oxodecanoyl-CoA (R03778, EC 2.3.1.16). Catalysed by acetyl-CoA acyltransferase: fadI, fadA.
Step 17: Octanoyl-CoA => trans-Oct-2-enoyl-CoA. Reaction R03777.
Step 18: trans-Oct-2-enoyl-CoA <=> (S)-3-Hydroxyoctanoyl-CoA. (S)-3-Hydroxyoctanoyl-CoA <=> trans-Oct-2-enoyl-CoA + H2O (R04746, EC 4.2.1.17). Catalysed by enoyl-CoA hydratase: G0034_10455; 3-hydroxyacyl-CoA dehydrogenase / enoyl-CoA hydratase / 3-hydroxybutyryl-CoA epimerase: fadJ; 3-hydroxyacyl-CoA dehydrogenase / enoyl-CoA hydratase / 3-hydroxybutyryl-CoA epimerase / enoyl-CoA isomerase: fadB.
Step 19: (S)-3-Hydroxyoctanoyl-CoA <=> 3-Oxooctanoyl-CoA. (S)-3-Hydroxyoctanoyl-CoA + NAD+ <=> 3-Oxooctanoyl-CoA + NADH + H+ (R04745, EC 1.1.1.35). Catalysed by 3-hydroxyacyl-CoA dehydrogenase / enoyl-CoA hydratase / 3-hydroxybutyryl-CoA epimerase: fadJ; 3-hydroxyacyl-CoA dehydrogenase / enoyl-CoA hydratase / 3-hydroxybutyryl-CoA epimerase / enoyl-CoA isomerase: fadB.
Step 20: 3-Oxooctanoyl-CoA <=> Hexanoyl-CoA + Acetyl-CoA. Hexanoyl-CoA + Acetyl-CoA <=> CoA + 3-Oxooctanoyl-CoA (R04747, EC 2.3.1.16). Catalysed by acetyl-CoA acyltransferase: fadI, fadA.
Step 21: Hexanoyl-CoA => trans-Hex-2-enoyl-CoA. Reaction R04751.
Step 22: trans-Hex-2-enoyl-CoA <=> (S)-Hydroxyhexanoyl-CoA. (S)-Hydroxyhexanoyl-CoA <=> trans-Hex-2-enoyl-CoA + H2O (R04749, EC 4.2.1.17). Catalysed by enoyl-CoA hydratase: G0034_10455; 3-hydroxyacyl-CoA dehydrogenase / enoyl-CoA hydratase / 3-hydroxybutyryl-CoA epimerase: fadJ; 3-hydroxyacyl-CoA dehydrogenase / enoyl-CoA hydratase / 3-hydroxybutyryl-CoA epimerase / enoyl-CoA isomerase: fadB.
Step 23: (S)-Hydroxyhexanoyl-CoA <=> 3-Oxohexanoyl-CoA. (S)-Hydroxyhexanoyl-CoA + NAD+ <=> 3-Oxohexanoyl-CoA + NADH + H+ (R04748, EC 1.1.1.35). Catalysed by 3-hydroxyacyl-CoA dehydrogenase / enoyl-CoA hydratase / 3-hydroxybutyryl-CoA epimerase: fadJ; 3-hydroxyacyl-CoA dehydrogenase / enoyl-CoA hydratase / 3-hydroxybutyryl-CoA epimerase / enoyl-CoA isomerase: fadB.
Step 24: 3-Oxohexanoyl-CoA <=> Butanoyl-CoA + Acetyl-CoA. Acetyl-CoA + Butanoyl-CoA <=> CoA + 3-Oxohexanoyl-CoA (R01177, EC 2.3.1.16, 2.3.1.9). Catalysed by acetyl-CoA C-acetyltransferase: G0034_09045, G0034_18545; acetyl-CoA acyltransferase: fadI, fadA.
Step 25: Butanoyl-CoA => Crotonoyl-CoA. Reaction R01175.
Step 26: Crotonoyl-CoA <=> (S)-3-Hydroxybutanoyl-CoA. (S)-3-Hydroxybutanoyl-CoA <=> Crotonoyl-CoA + H2O (R03026, EC 4.2.1.17). Catalysed by enoyl-CoA hydratase: G0034_10455; 3-hydroxyacyl-CoA dehydrogenase / enoyl-CoA hydratase / 3-hydroxybutyryl-CoA epimerase: fadJ; 3-hydroxyacyl-CoA dehydrogenase / enoyl-CoA hydratase / 3-hydroxybutyryl-CoA epimerase / enoyl-CoA isomerase: fadB.
Step 27: (S)-3-Hydroxybutanoyl-CoA <=> Acetoacetyl-CoA. (S)-3-Hydroxybutanoyl-CoA + NAD+ <=> Acetoacetyl-CoA + NADH + H+ (R01975, EC 1.1.1.35). Catalysed by 3-hydroxyacyl-CoA dehydrogenase / enoyl-CoA hydratase / 3-hydroxybutyryl-CoA epimerase: fadJ; 3-hydroxyacyl-CoA dehydrogenase / enoyl-CoA hydratase / 3-hydroxybutyryl-CoA epimerase / enoyl-CoA isomerase: fadB.
Step 28: Acetoacetyl-CoA <=> Acetyl-CoA. 2 Acetyl-CoA <=> CoA + Acetoacetyl-CoA (R00238, EC 2.3.1.16, 2.3.1.9). Catalysed by acetyl-CoA C-acetyltransferase: G0034_09045, G0034_18545; acetyl-CoA acyltransferase: fadI, fadA.

## Further reactions
  Hexadecanoic acid <=> Palmitoyl-CoA. ATP + Hexadecanoic acid + CoA <=> AMP + Palmitoyl-CoA + Diphosphate (R01280, EC 6.2.1.3). Catalysed by long-chain-fatty-acid---CoA ligase: fadD (G0034_13330).
  (S)-3-Hydroxybutanoyl-CoA <=> (R)-3-Hydroxybutanoyl-CoA (R03276, EC 5.1.2.3). Catalysed by 3-hydroxyacyl-CoA dehydrogenase / enoyl-CoA hydratase / 3-hydroxybutyryl-CoA epimerase: fadJ; 3-hydroxyacyl-CoA dehydrogenase / enoyl-CoA hydratase / 3-hydroxybutyryl-CoA epimerase / enoyl-CoA isomerase: fadB.
  Acyl-carrier protein + Long-chain fatty acid <=> Long-chain acyl-[acyl-carrier protein]. ATP + Long-chain fatty acid + Acyl-carrier protein <=> AMP + Diphosphate + Long-chain acyl-[acyl-carrier protein] (R01406, EC 6.2.1.20). Catalysed by acyl-[acyl-carrier-protein]-phospholipid O-acyltransferase / long-chain-fatty-acid--[acyl-carrier-protein] ligase: aas (G0034_18490).
  cis,cis-3,6-Dodecadienoyl-CoA <=> trans,cis-Lauro-2,6-dienoyl-CoA (R04756, EC 5.3.3.8). Catalysed by 3-hydroxyacyl-CoA dehydrogenase / enoyl-CoA hydratase / 3-hydroxybutyryl-CoA epimerase / enoyl-CoA isomerase: fadB.
  Primary alcohol <=> Aldehyde. Primary alcohol + NAD+ <=> Aldehyde + NADH + H+ (R00623, EC 1.1.1.1). Catalysed by alcohol dehydrogenase: G0034_10565; S-(hydroxymethyl)glutathione dehydrogenase / alcohol dehydrogenase: G0034_10900, G0034_12015, G0034_19300; acetaldehyde dehydrogenase / alcohol dehydrogenase: adhE (G0034_12755); alcohol dehydrogenase, propanol-preferring: adhP (G0034_11560); alcohol dehydrogenase: G0034_11975.
  Aldehyde <=> Fatty acid. Aldehyde + NAD+ + H2O <=> Fatty acid + NADH + H+ (R00631, EC 1.2.1.3). Catalysed by aldehyde dehydrogenase (NAD+): G0034_02805.
  Oxidized rubredoxin => Reduced rubredoxin. 2 Reduced rubredoxin + NAD+ + H+ <=> 2 Oxidized rubredoxin + NADH (R02000, EC 1.18.1.3). Catalysed by 3-phenylpropionate/trans-cinnamate dioxygenase ferredoxin reductase component: G0034_18855.

## Modules complete in this genome
  beta-Oxidation, acyl-CoA synthesis (M00086)
  beta-Oxidation (M00087)
